Lactobacillus sakei strain RI-410 (Tjmoutinho/Lactobacillus): Alanine, aspartate and glutamate metabolism
Organism: Latilactobacillus sakei
5 reactions and 6 genes.
The model file names no subsystems; reactions are grouped by the subsystem or pathway that their identifiers have in BiGG, VMH, KEGG or MetaCyc, so a group may be only a fragment of its pathway.

- H2O + N-Acetyl-L-aspartate ⇌ Acetate + L-Aspartate in the cytosol. N-Acetyl-L-aspartate amidohydrolase (EC 3.5.1.15), encoded by 1599__SBML_DOT)SBML_DOT__peg_._869.
- 2-Oxoglutarate + L-Aspartate ⇌ L-Glutamate + Oxaloacetate in the cytosol. L-Aspartate:2-oxoglutarate aminotransferase (EC 2.6.1.1), encoded by 1599__SBML_DOT)SBML_DOT__peg_._63.
- ATP + NH3 + L-Glutamate → ADP + Phosphate + L-Glutamine + H+ in the cytosol. L-Glutamate:ammonia ligase (ADP-forming) (EC 6.3.1.2), encoded by 1599__SBML_DOT)SBML_DOT__peg_._356.
- H2O + 2 ATP + CO2 + NH3 ⇌ 2 ADP + Phosphate + 3 H+ + Carbamoylphosphate in the cytosol. Carbon-dioxide:ammonia ligase (ADP-forming,carbamate-phosphorylating) (EC 6.3.4.16, 6.3.4.16-), encoded by 1599__SBML_DOT)SBML_DOT__peg_._1417.
- H2O + L-Asparagine → NH3 + L-Aspartate in the cytosol. L-Asparagine amidohydrolase (EC 3.5.1.1, 3.5.1.38), encoded by 1599__SBML_DOT)SBML_DOT__peg_._37.